A KEGG organism pathway
Organism: Amycolatopsis sp. CA-230715 (Prokaryotes > Bacteria > Actinomycetota > Amycolatopsis)
Genes are placed on KEGG's reference pathway by orthology. The organism may not use every step.
Only part of this genome's gene assignments is listed here.

Reactions:
* GTP => 2,5-Diamino-6-(5-phospho-D-ribosylamino)pyrimidin-4(3H)-one. GTP + 4 H2O <=> Formate + 2,5-Diamino-6-(5-phospho-D-ribosylamino)pyrimidin-4(3H)-one + 2 Orthophosphate (R00425, EC 3.5.4.25). Catalysed by 3,4-dihydroxy 2-butanone 4-phosphate synthase / GTP cyclohydrolase II: ribBA_1 (HUW46_06425), ribBA_2 (HUW46_07802), ribB (HUW46_08130).
* D-Ribulose 5-phosphate => L-3,4-Dihydroxybutan-2-one 4-phosphate. D-Ribulose 5-phosphate <=> L-3,4-Dihydroxybutan-2-one 4-phosphate + Formate (R07281, EC 4.1.99.12). Catalysed by 3,4-dihydroxy 2-butanone 4-phosphate synthase / GTP cyclohydrolase II: ribBA_1, ribBA_2, ribB.
* 5-Amino-6-(1-D-ribitylamino)uracil + L-3,4-Dihydroxybutan-2-one 4-phosphate => 6,7-Dimethyl-8-(D-ribityl)lumazine. 5-Amino-6-(1-D-ribitylamino)uracil + L-3,4-Dihydroxybutan-2-one 4-phosphate <=> 6,7-Dimethyl-8-(D-ribityl)lumazine + 2 H2O + Orthophosphate (R04457, EC 2.5.1.78). Catalysed by 6,7-dimethyl-8-ribityllumazine synthase: ribH (HUW46_07803).
* 6,7-Dimethyl-8-(D-ribityl)lumazine => Riboflavin. 2 6,7-Dimethyl-8-(D-ribityl)lumazine <=> Riboflavin + 5-Amino-6-(1-D-ribitylamino)uracil (R00066, EC 2.5.1.9). Catalysed by riboflavin synthase: ribE (HUW46_07801).
* Reduced FMN => Dimethylbenzimidazole. Reduced FMN + Oxygen <=> Dimethylbenzimidazole + D-Erythrose 4-phosphate + H2O (R09083, EC 1.13.11.79). Catalysed by 5,6-dimethylbenzimidazole synthase: bluB_1 (HUW46_00069).
* Dimethylallyl phosphate + Reduced FMN => Prenylated FMNH2. Dimethylallyl phosphate + Reduced FMN <=> Prenylated FMNH2 + Orthophosphate (R11225, EC 2.5.1.129). Catalysed by flavin prenyltransferase: ecdB (HUW46_07497).

Name of this pathway: Riboflavin metabolism - Amycolatopsis sp. CA-230715
KEGG pathway amyz00740
Class: Metabolism > Metabolism of cofactors and vitamins
